Cardiolipin Biosynthesis CL(i-15:0/16:0/16:0/16:0) (SMP0235890, PW237635)

Organism: Homo sapiens
Category: Metabolite Pathway / Metabolic

Summary:
Cardiolipin (CL) is an important component of the inner mitochondrial membrane where it constitutes about 20% of the total lipid composition. It is essential for the optimal function of numerous enzymes that are involved in mitochondrial energy metabolism (Wikipedia). Cardiolipin biosynthesis occurs mainly in the mitochondria, but there also exists an alternative synthesis route for CDP-diacylglycerol that takes place in the endoplasmic reticulum. This second route may supplement this pathway. All membrane-localized enzymes are coloured dark green in the image. First, dihydroxyacetone phosphate (or glycerone phosphate) from glycolysis is used by the cytosolic enzyme glycerol-3-phosphate dehydrogenase [NAD(+)] to synthesize sn-glycerol 3-phosphate. Second, the mitochondrial outer membrane enzyme glycerol-3-phosphate acyltransferase esterifies an acyl-group to the sn-1 position of sn-glycerol 3-phosphate to form 1-acyl-sn-glycerol 3-phosphate (lysophosphatidic acid or LPA). Third, the enzyme 1-acyl-sn-glycerol-3-phosphate acyltransferase converts LPA into phosphatidic acid (PA or 1,2-diacyl-sn-glycerol 3-phosphate) by esterifying an acyl-group to the sn-2 position of the glycerol backbone. PA is then transferred to the inner mitochondrial membrane to continue cardiolipin synthesis. Fourth, magnesium-dependent phosphatidate cytidylyltransferase catalyzes the conversion of PA into CDP-diacylglycerol. Fifth, CDP-diacylglycerol--glycerol-3-phosphate 3-phosphatidyltransferase synthesizes phosphatidylglycerophosphate (PGP). Sixth, phosphatidylglycerophosphatase and protein-tyrosine phosphatase dephosphorylates PGP to form phosphatidylglycerol (PG). Last, cardiolipin synthase catalyzes the synthesis of cardiolipin by transferring a phosphatidyl group from a second CDP-diacylglycerol to PG. It requires a divalent metal cation cofactor.

Proteins:
Glycerol-3-phosphate dehydrogenase [NAD(+)], cytoplasmic (GPD1, P21695); 1-Acyl-sn-glycerol-3-phosphate acyltransferase epsilon (AGPAT5, Q9NUQ2); Phosphatidate cytidylyltransferase 2 (CDS2, O95674); CDP-diacylglycerol--glycerol-3-phosphate 3-phosphatidyltransferase, mitochondrial (PGS1, Q32NB8); Phosphatidylglycerophosphatase and protein-tyrosine phosphatase 1 (PTPMT1, Q8WUK0); Cardiolipin synthase (CRLS1, Q9UJA2); Glycerol-3-phosphate acyltransferase

Genes in the diagram:
GPAM

Metabolites:
CDP-DG(16:0/16:0); Coenzyme A; Cytidine monophosphate; Cytidine triphosphate; Dihydroxyacetone phosphate; Glycerol 3-phosphate; Hydrogen Ion; Isopentadecanoyl-CoA; LysoPA(i-15:0/0:0); NAD; NADH; PA(i-15:0/16:0); PG(16:0/16:0); Phosphate; Pyrophosphate; Water

Reactions among these elements:
1. Dihydroxyacetone phosphate + NADH => Glycerol 3-phosphate + NAD; catalyst: Glycerol-3-phosphate dehydrogenase [NAD(+)], cytoplasmic (GPD1)
2. Isopentadecanoyl-CoA + Glycerol 3-phosphate => Coenzyme A + LysoPA(i-15:0/0:0); catalyst: Glycerol-3-phosphate acyltransferase

References:
PMID 16678169, PMID 21173190, PMID 22409430, PMID 16460752, PMID 24549054, PMID 7772607, PMID 14702039, PMID 17974005